FNEB6-bin-2 (celawson87/reverseEcology): Inositol phosphate metabolism
Organism: an organism or community that the file does not name
6 reactions and 7 genes.
The model file names no subsystems; reactions are grouped by the subsystem or pathway that their identifiers have in BiGG, VMH, KEGG or MetaCyc, so a group may be only a fragment of its pathway.

1. 1D myo Inositol 1 phosphate phosphohydrolase (rxn00881_c), EC 3.1.3.25
   H2O + Inositol 1-phosphate => Phosphate + L-Inositol  (cytosol)
   Genes: FNEB6-bin-2_CDS_2865 or FNEB6-bin-2_CDS_3584

2. myo inositol hexakisphosphate 4 phosphohydrolase (rxn02418_c), EC 3.1.3.26, 3.1.3.62
   H2O + Phytate <=> Phosphate + H+ + Inositol 1,2,3,5,6-pentakisphosphate  (cytosol)
   Genes: FNEB6-bin-2_CDS_2071 or FNEB6-bin-2_CDS_3281

3. 1D myo Inositol 4 phosphate phosphohydrolase (rxn00882_c), EC 3.1.3.25
   H2O + Inositol 4-phosphate => Phosphate + L-Inositol  (cytosol)
   Genes: FNEB6-bin-2_CDS_3584 or FNEB6-bin-2_CDS_2865

4. 2,4,6/3,5-Pentahydroxycyclohexanone hydro-lyase (rxn02007_c), EC 4.2.1.44
   2-Inosose => H2O + DKDI  (cytosol)
   Genes: FNEB6-bin-2_CDS_2860

5. 3D 3 54 Trihydroxycyclohexane 1 2 dione acylhydrolase decyclizing (rxn12147_c), EC 3.7.1.-, 3.7.1.22
   H2O + DKDI => H+ + 5-Deoxy glucuronic acid  (cytosol)
   Genes: FNEB6-bin-2_CDS_2857

6. 5 Deoxy glucuranate isomerase (rxn12146_c), EC 5.3.1.-
   5-Deoxy glucuronic acid <=> DKH  (cytosol)
   Genes: FNEB6-bin-2_CDS_2858

Genes: FNEB6-bin-2_CDS_2865, FNEB6-bin-2_CDS_3584, FNEB6-bin-2_CDS_2858, FNEB6-bin-2_CDS_2071, FNEB6-bin-2_CDS_3281, FNEB6-bin-2_CDS_2860, FNEB6-bin-2_CDS_2857